One subsystem of AGORA2 Aggregatibacter aphrophilus W10433, a genome-scale metabolic model of Aggregatibacter aphrophilus W10433, version 2.01: 30 reactions and 15 genes.

reaction | equation | compartment | EC | gene rule | PMID
3-deoxy-D-manno-octulosonic-acid 8-phosphate synthease, reversible | D-Arabinose 5-phosphate + Water + Phosphoenolpyruvate <-> 3-Deoxy-D-manno-octulosonate 8-phosphate + hydrogenphosphate | cytosol | 2.5.1.55 | Aggregatibacter_aphrophilus_W10433__.RAST.CDS.1835 | -
3-deoxy-manno-octulosonate-8-phosphatase | Water + 3-Deoxy-D-manno-octulosonate 8-phosphate -> 3-Deoxy-D-manno-2-octulosonate + hydrogenphosphate | cytosol | 3.1.3.45 | Aggregatibacter_aphrophilus_W10433__.RAST.CDS.1658 | -
3-deoxy-manno-octulosonate cytidylyltransferase | CTP + 3-Deoxy-D-manno-2-octulosonate -> CMP-3-deoxy-D-manno-octulosonate + Diphosphate | cytosol | 2.7.7.38 | Aggregatibacter_aphrophilus_W10433__.RAST.CDS.1796 | -
3-deoxy-D-manno-octulosonic acid transferase | CMP-3-deoxy-D-manno-octulosonate + KDO-lipid IV(A) <-> CMP + proton + KDO(2)-lipid IV(A) | cytosol | 2.4.99.13 | - | -
Endotoxin Synthesis (lauroyl transferase) | Dodecanoyl-ACP (n-C12:0ACP) + KDO(2)-lipid IV(A) -> acyl carrier protein + KDO(2)-lipid IV(A) with laurate | cytosol | 2.3.1.- | Aggregatibacter_aphrophilus_W10433__.RAST.CDS.1309 or Aggregatibacter_aphrophilus_W10433__.RAST.CDS.1959 | -
Endotoxin Synthesis (myristoyl transferase) | KDO(2)-lipid IV(A) with laurate + Myristoyl-ACP (n-C14:0ACP) -> acyl carrier protein + KDO(2)-lipid (A) | cytosol | 2.3.1.- | - | -
heptosyltransferase I (LPS core synthesis) | ADP-L-glycero-D-manno-heptose + KDO(2)-lipid (A) -> ADP + proton + heptosyl-kdo2-lipidA | cytosol | 2.4.1.- | - | -
heptosyltransferase II (LPS core synthesis) | ADP-L-glycero-D-manno-heptose + heptosyl-kdo2-lipidA -> ADP + proton + heptosyl-heptosyl-kdo2-lipidA | cytosol | 2.4.1.- | Aggregatibacter_aphrophilus_W10433__.RAST.CDS.240 or Aggregatibacter_aphrophilus_W10433__.RAST.CDS.521 or Aggregatibacter_aphrophilus_W10433__.RAST.CDS.178 | -
LPS heptose kinase I (LPS core synthesis) | ATP + heptosyl-heptosyl-kdo2-lipidA -> ADP + proton + phospho-heptosyl-heptosyl-kdo2-lipidA | cytosol | 2.7.1.166 | - | -
heptosyltransferase III (LPS core synthesis) | ADP-L-glycero-D-manno-heptose + phospho-heptosyl-heptosyl-kdo2-lipidA -> ADP + proton + heptosyl-phospho-heptosyl-heptosyl-kdo2-lipidA | cytosol | 2.4.1.- | - | -
LPS heptose kinase II (LPS core synthesis) | ATP + heptosyl-phospho-heptosyl-heptosyl-kdo2-lipidA -> ADP + proton + phospho-heptosyl-phospho-heptosyl-heptosyl-kdo2-lipidA | cytosol | 2.7.1.167 | - | -
3-deoxy-D-manno-octulosonic acid transferase III (LPS core biosynthesis) | CMP-3-deoxy-D-manno-octulosonate + phospho-heptosyl-phospho-heptosyl-heptosyl-kdo2-lipidA -> CMP + proton + kdo-phospho-heptosyl-phospho-heptosyl-heptosyl-kdo2-lipidA | cytosol | 2.4.99.12 | - | -
rhamnosyltransferase I (LPS core biosynthesis) | dTDP-L-rhamnose + kdo-phospho-heptosyl-phospho-heptosyl-heptosyl-kdo2-lipidA -> dTDP + proton + inner core oligosaccharide lipid A (E coli) | cytosol | 2.4.1.- | - | -
glucosyltransferase I (LPS core synthesis) | inner core oligosaccharide lipid A (E coli) + UDPglucose -> glucosyl-inner core oligosaccharide lipid A + proton + UDP | cytosol | 2.4.1.- | - | -
galactosyltransferase I (LPS core synthesis) | glucosyl-inner core oligosaccharide lipid A + UDPglucose -> galactosyl-glucosyl-inner core oligosaccharide lipid A + proton + UDP | cytosol | 2.4.1.- | - | -
glucosyltransferase II (LPS core synthesis) | galactosyl-glucosyl-inner core oligosaccharide lipid A + UDPglucose -> glucosyl-galactosyl-glucosyl-inner core oligosaccharide lipid A + proton + UDP | cytosol | 2.4.1.- | - | -
glucosyltransferase III (LPS core synthesis) | glucosyl-galactosyl-glucosyl-inner core oligosaccharide lipid A + UDPglucose -> glucosyl-glucosyl-galactosyl-glucosyl-inner core oligosaccharide lipid A + proton + UDP | cytosol | 2.4.1.- | - | -
heptosyltransferase IV (LPS core synthesis) | ADP-L-glycero-D-manno-heptose + glucosyl-glucosyl-galactosyl-glucosyl-inner core oligosaccharide lipid A -> ADP + core oligosaccharide lipid A + proton | cytosol | 2.4.1.56 | - | -
3-deoxy-D-manno-octulosonic acid transferase | CMP-3-deoxy-D-manno-octulosonate + 2,3,23-Tetrakis(beta-hydroxymyristoyl)-D-glucosaminyl-1,6-beta-D-glucosamine 1,4-bisphosphate -> CMP + proton + KDO-lipid IV(A) | cytosol | 2.4.99.12 | - | -
sedoheptulose 7-phosphate isomerase (reversible) | Sedoheptulose 7-phosphate <-> D-Glycero-D-manno-heptose 7-phosphate | cytosol | 5.3.1.- | - | -
D-glycero-D-manno-heptose 7-phosphate kinase | ATP + D-Glycero-D-manno-heptose 7-phosphate -> ADP + D-Glycero-D-manno-heptose 1,7-bisphosphate + proton | cytosol | 2.7.1.167, 2.7.7.70 | - | -
D-glycero-D-manno-heptose 1,7-bisphosphate phosphatase | D-Glycero-D-manno-heptose 1,7-bisphosphate + Water -> D-Glycero-D-manno-heptose 1-phosphate + hydrogenphosphate | cytosol | 3.1.3.82, 3.1.3.83 | Aggregatibacter_aphrophilus_W10433__.RAST.CDS.647 | -
D-glycero-D-manno-hepose 1-phosphate adenyltransferase | ATP + D-Glycero-D-manno-heptose 1-phosphate + proton -> ADP-D-glycero-D-manno-heptose + Diphosphate | cytosol | 2.7.1.167, 2.7.7.70 | - | -
ADP-D-glycero-D-manno-heptose epimerase | ADP-D-glycero-D-manno-heptose -> ADP-L-glycero-D-manno-heptose | cytosol | 5.1.3.20 | Aggregatibacter_aphrophilus_W10433__.RAST.CDS.527 | -
dTDP-4-dehydrorhamnose reductase, reversible | dTDP-4-dehydro-6-deoxy-L-mannose(2-) + proton + Nicotinamide adenine dinucleotide phosphate - reduced <-> dTDP-L-rhamnose + Nicotinamide adenine dinucleotide phosphate | cytosol | 1.1.1.133 | - | -
UDP-3-O-acetylglucosamine deacetylase | Water + UDP-3-O-(3-hydroxytetradecanoyl)-N-acetylglucosamine -> Acetate + UDP-3-O-(3-hydroxytetradecanoyl)-D-glucosamine | cytosol | 3.5.1.108 | Aggregatibacter_aphrophilus_W10433__.RAST.CDS.1127 | -
UDP-3-O-(3-hydroxymyristoyl)glucosamine acyltransferase | (R)-3-Hydroxytetradecanoyl-[acyl-carrier protein] + UDP-3-O-(3-hydroxytetradecanoyl)-D-glucosamine -> acyl carrier protein + proton + UDP-2,3-bis(3-hydroxytetradecanoyl)glucosamine | cytosol | 2.3.1.191 | Aggregatibacter_aphrophilus_W10433__.RAST.CDS.92 | -
Lipid A disaccaride synthase | 2,3-Bis(3-hydroxytetradecanoyl)-beta-D-glucosaminyl 1-phosphate + UDP-2,3-bis(3-hydroxytetradecanoyl)glucosamine -> proton + Lipid A Disaccharide + UDP | cytosol | 2.4.1.182 | Aggregatibacter_aphrophilus_W10433__.RAST.CDS.89 | -
Tetraacyldisaccharide 4kinase | ATP + Lipid A Disaccharide -> ADP + proton + 2,3,23-Tetrakis(beta-hydroxymyristoyl)-D-glucosaminyl-1,6-beta-D-glucosamine 1,4-bisphosphate | cytosol | 2.7.1.130 | Aggregatibacter_aphrophilus_W10433__.RAST.CDS.1794 | -
UDP-sugar hydrolase | Water + UDP-2,3-bis(3-hydroxytetradecanoyl)glucosamine -> 2 proton + 2,3-Bis(3-hydroxytetradecanoyl)-beta-D-glucosaminyl 1-phosphate + UMP | cytosol | 3.6.1.45 | Aggregatibacter_aphrophilus_W10433__.RAST.CDS.1035 | -

Subsystem: Lipopolysaccharide biosynthesis